One subsystem of bin10.mdl (vicru93/Community-scale-metabolic-modelling-in-AD), a genome-scale metabolic model of an organism or community that the file does not name: 3 reactions.
The model file names no subsystems; reactions are grouped by the subsystem or pathway that their identifiers have in BiGG, VMH, KEGG or MetaCyc, so a group may be only a fragment of its pathway.

reaction | equation | compartment | EC | gene rule | PMID
1,4-dihydroxy-2-naphthoate octaprenyltransferase | 1-4-Dihydroxy-2-naphthoate + Farnesylfarnesylgeraniol -> CO2 + PPi + 2-Demethylmenaquinol 8 | cytosol | 2.5.1.74 | - | -
5-demethylubiquinone-8 methyltransferase | 2-Octaprenyl-3-methyl-5-hydroxy-6-methoxy-1,4-benzoquinol + S-Adenosyl-L-methionine -> S-Adenosyl-homocysteine + H+ + Ubiquinol-8 | cytosol | 2.1.1.64 | - | -
2-Octaprenyl-6-methoxy-benzoquinol methylase | S-Adenosyl-L-methionine + 2-Octaprenyl-6-methoxy-1,4-benzoquinol -> S-Adenosyl-homocysteine + H+ + 2-Octaprenyl3-methyl-6-methoxy- 1,4-benzoquinol | cytosol | 2.1.1.201 | - | -

Subsystem: superpathway of chorismate metabolism